Cardiolipin Biosynthesis CL(i-14:0/a-13:0/i-24:0/a-21:0) (SMP0061141, PW062092)

Organism: Homo sapiens
Category: Disease

Summary:
Cardiolipin (CL) is an important component of the inner mitochondrial membrane where it constitutes about 20% of the total lipid composition. It is essential for the optimal function of numerous enzymes that are involved in mitochondrial energy metabolism. (Wikipedia) Cardiolipin biosynthesis occurs mainly in the mitochondria, but there also exists an alternative synthesis route for CDP-diacylglycerol that takes place in the endoplasmic reticulum. This second route may supplement this pathway. All membrane-localized enzymes are coloured dark green in the image. First, dihydroxyacetone phosphate (or glycerone phosphate) from glycolysis is used by the cytosolic enzyme glycerol-3-phosphate dehydrogenase [NAD(+)] to synthesize sn-glycerol 3-phosphate. Second, the mitochondrial outer membrane enzyme glycerol-3-phosphate acyltransferase esterifies an acyl-group to the sn-1 position of sn-glycerol 3-phosphate to form 1-acyl-sn-glycerol 3-phosphate (lysophosphatidic acid or LPA). Third, the enzyme 1-acyl-sn-glycerol-3-phosphate acyltransferase converts LPA into phosphatidic acid (PA or 1,2-diacyl-sn-glycerol 3-phosphate) by esterifying an acyl-group to the sn-2 position of the glycerol backbone. PA is then transferred to the inner mitochondrial membrane to continue cardiolipin synthesis. Fourth, magnesium-dependent phosphatidate cytidylyltransferase catalyzes the conversion of PA into CDP-diacylglycerol. Fifth, CDP-diacylglycerol--glycerol-3-phosphate 3-phosphatidyltransferase synthesizes phosphatidylglycerophosphate (PGP). Sixth, phosphatidylglycerophosphatase and protein-tyrosine phosphatase dephosphorylates PGP to form phosphatidylglycerol (PG). Last, cardiolipin synthase catalyzes the synthesis of cardiolipin by transferring a phosphatidyl group from a second CDP-diacylglycerol to PG. It requires a divalent metal cation cofactor. Newly synthesized cardiolipins undergo remodeling, a process carried out by the enzyme tafazzin. A mutated tafazzin gene disrupts this post-synthetic remodeling and causes Barth syndrome (BTHS), an X-linked human disease (PMID: 16973164). BTHS patients seem to lack acyl specificity and consequently, many potential cardiolipin species can exist (PMID: 16226238).

Proteins:
Phosphatidate cytidylyltransferase 2 (CDS2, O95674); Cardiolipin synthase (CRLS1, Q9UJA2); CDP-diacylglycerol--glycerol-3-phosphate 3-phosphatidyltransferase, mitochondrial (PGS1, Q32NB8); Glycerol-3-phosphate acyltransferase 1, mitochondrial (GPAM, Q9HCL2); Glycerol-3-phosphate dehydrogenase [NAD(+)], cytoplasmic (GPD1, P21695); Phosphatidylglycerophosphatase and protein-tyrosine phosphatase 1 (PTPMT1, Q8WUK0); 1-acyl-sn-glycerol-3-phosphate acyltransferase epsilon (AGPAT5, Q9NUQ2)

Metabolites:
Anteisotridecanoyl-CoA; CDP-DG(i-14:0/a-13:0); CDP-DG(i-24:0/a-21:0); CL(i-14:0/a-13:0/i-24:0/a-21:0); Coenzyme A; Cytidine monophosphate; Cytidine triphosphate; Dihydroxyacetone phosphate; Glycerol 3-phosphate; Hydrogen Ion; Isotetradecanoyl-CoA; LPA(i-14:0/0:0); NAD; NADH; PA(i-14:0/a-13:0); PG(i-14:0/a-13:0); PGP(i-14:0/a-13:0); Phosphate; Pyrophosphate; Water

Reactions:
1. NADH + Dihydroxyacetone phosphate + Hydrogen Ion => NAD + Glycerol 3-phosphate; enzyme: Glycerol-3-phosphate dehydrogenase [NAD(+)], cytoplasmic (GPD1)
2. Isotetradecanoyl-CoA + Glycerol 3-phosphate => Coenzyme A + LPA(i-14:0/0:0); enzyme: Glycerol-3-phosphate acyltransferase 1, mitochondrial (GPAM)
3. LPA(i-14:0/0:0) + Anteisotridecanoyl-CoA => Coenzyme A + PA(i-14:0/a-13:0); enzyme: 1-acyl-sn-glycerol-3-phosphate acyltransferase epsilon (AGPAT5)
4. Cytidine triphosphate + PA(i-14:0/a-13:0) => CDP-DG(i-14:0/a-13:0) + Pyrophosphate; enzyme: Phosphatidate cytidylyltransferase 2 (CDS2); EC 2.7.7.41
5. CDP-DG(i-14:0/a-13:0) + Glycerol 3-phosphate => Cytidine monophosphate + PGP(i-14:0/a-13:0); enzyme: CDP-diacylglycerol--glycerol-3-phosphate 3-phosphatidyltransferase, mitochondrial (PGS1); EC 2.7.8.5
6. Water + PGP(i-14:0/a-13:0) => PG(i-14:0/a-13:0) + Phosphate; enzyme: Phosphatidylglycerophosphatase and protein-tyrosine phosphatase 1 (PTPMT1)
7. CDP-DG(i-24:0/a-21:0) + PG(i-14:0/a-13:0) => CL(i-14:0/a-13:0/i-24:0/a-21:0) + Cytidine monophosphate; enzyme: Cardiolipin synthase (CRLS1)

Linked pathways:
Glycolysis via Dihydroxyacetone phosphate

References:
PMID 16678169, PMID 21173190, PMID 22409430, PMID 18238778, PMID 16460752, PMID 24549054, PMID 7772607, PMID 14702039, PMID 17974005